Achromobacter xylosoxidans GCA_022488545.1 (cristalzucsd/Achromobacter_xylosoxidans): Pentose phosphate pathway
Organism: Achromobacter xylosoxidans
11 reactions and 11 genes.
The model file names no subsystems; reactions are grouped by the subsystem or pathway that their identifiers have in BiGG, VMH, KEGG or MetaCyc, so a group may be only a fragment of its pathway.

1. Sedoheptulose 1,7-bisphosphate D-glyceraldehyde-3-phosphate-lyase, EC 4.1.2.13
   Sedoheptulose 1,7-bisphosphate ⇌ Dihydroxyacetone phosphate + D-Erythrose 4-phosphate  (cytoplasm)
   Genes: G_MCH4578446__46__1

2. Transaldolase, EC 2.2.1.2
   Glyceraldehyde 3-phosphate + Sedoheptulose 7-phosphate ⇌ D-Erythrose 4-phosphate + D-Fructose 6-phosphate  (cytoplasm)
   Genes: G_MCH4578381__46__1 or G_MCH4578381__46__1

3. Transketolase, EC 2.2.1.1
   D-Xylulose 5-phosphate + D-Erythrose 4-phosphate ⇌ Glyceraldehyde 3-phosphate + D-Fructose 6-phosphate  (cytoplasm)
   Genes: (G_MCH4582698__46__1 and G_MCH4582699__46__1) or G_MCH4578494__46__1

4. Transketolase, EC 2.2.1.1
   Alpha-D-Ribose 5-phosphate + D-Xylulose 5-phosphate ⇌ Glyceraldehyde 3-phosphate + Sedoheptulose 7-phosphate  (cytoplasm)
   Genes: G_MCH4578494__46__1 or G_MCH4582699__46__1 or G_MCH4578494__46__1

5. Ribose-5-phosphate isomerase, EC 5.3.1.6
   Alpha-D-Ribose 5-phosphate ⇌ D-Ribulose 5-phosphate  (cytoplasm)
   Genes: G_MCH4582160__46__1

6. Ribulose 5-phosphate 3-epimerase, EC 5.1.3.1
   D-Ribulose 5-phosphate ⇌ D-Xylulose 5-phosphate  (cytoplasm)
   Genes: G_MCH4581507__46__1

7. Glucose 6-phosphate dehydrogenase, EC 1.1.1.363, 1.1.1.49
   NADP+ + D-Glucose 6-phosphate ⇌ H+ + 6-phospho-D-glucono-1,5-lactone + NADPH  (cytoplasm)
   Genes: G_MCH4583504__46__1

8. 6-phosphogluconolactonase, EC 3.1.1.31
   H2O + 6-phospho-D-glucono-1,5-lactone → H+ + 6-Phospho-D-gluconate  (cytoplasm)
   Genes: G_MCH4580313__46__1

9. 6-phosphogluconate dehydratase, EC 4.2.1.12
   6-Phospho-D-gluconate → H2O + 2-Dehydro-3-deoxy-D-gluconate 6-phosphate  (cytoplasm)
   Genes: G_MCH4583665__46__1

10. 2-dehydro-3-deoxy-phosphogluconate aldolase, EC 4.1.2.14, 4.1.2.55
   2-Dehydro-3-deoxy-D-gluconate 6-phosphate → Glyceraldehyde 3-phosphate + Pyruvate  (cytoplasm)
   Genes: G_MCH4581321__46__1

11. Phosphogluconate dehydrogenase, EC 1.1.1.44, 1.1.1.351
   6-Phospho-D-gluconate + NADP+ → D-Ribulose 5-phosphate + NADPH + CO2  (cytoplasm)